Path2Models BMID000000141005: N-Glycan biosynthesis
Organism: Pseudoxanthomonas spadix (strain BD-a59)
1 reaction and 1 gene.
The model assigns no subsystems; reactions are grouped by the KEGG pathway of their KEGG reaction, so a group may be only a fragment of its pathway. Arrows are two-way because the pipeline did not curate directions.

reaction | equation | compartment | EC | gene rule | PMID
GDPmannose:dolichyl-phosphate O-beta-D-mannosyltransferase | H(+) + GDP-alpha-D-mannose + Dolichyl phosphate ⇌ Dolichyl phosphate D-mannose + GDP(2-) | intracellular | 2.4.1.83 | DSC_12250 | -